Cysteine Metabolism in an organism or community that the file does not name
Subsystem of iCTH659 (maranasgroup/iCTH669), a genome-scale metabolic model of an organism or community that the file does not name. It holds 11 reactions and 14 genes.
The model file names no subsystems; reactions are grouped by the subsystem or pathway that their identifiers have in BiGG, VMH, KEGG or MetaCyc, so a group may be only a fragment of its pathway.

- APS_c + ATP_c → ADP_c + H plus c + 3 phosphoadenylylsulfate c in the cytosol. Adenylyl-sulfate kinase (EC 2.7.1.25), encoded by GenBank_sulfate_adenylyltransferase,_large_subunit_Clo1313_0120. Rhea 24152, 24153, 24154, 24155; KEGG R00509; MetaNetX MNXR513.
- H plus c + Mercaptopyruvate_c + NADH_c → 3 Mercaptolactate c + NAD_c in the cytosol. 3-Mercaptolactate:NAD+ oxidoreductase irreversible (EC 1.1.1.27), encoded by GenBank_L__lactate_dehydrogenase_Clo1313_1878 or GenBank_L__lactate_dehydrogenase_Clo1313_1160. KEGG R03104; MetaNetX MNXR31849.
- 3 phosphoadenylylsulfate c + Reduced thioredoxin → H plus c + Adenosine 3 5 bisphosphate c + Sulfite_c + Oxidized thioredoxin in the cytosol. Phosphoadenylyl-sulfate reductase (thioredoxin) (EC 1.8.4.8), encoded by GenBank_adenylylsulfate_reductase,_thioredoxin_dependent_Clo1313_0118 or GenBank_phosphoadenosine_phosphosulfate_reductase_Clo1313_0119. Rhea 11724, 11725, 11726, 11727; KEGG R02021; MetaNetX MNXR4102.
- H2O_c + Adenosine 3 5 bisphosphate c → AMP_c + Phosphate_c in the cytosol. 3',5'-bisphosphate nucleotidase (EC 2.7.1.25), encoded by GenBank_sulfate_adenylyltransferase,_large_subunit_Clo1313_0120. KEGG R00188; MetaNetX MNXR966.
- Acetyl CoA c + L Serine c → O Acetyl L serine c + CoA_c in the cytosol. Serine O-acetyltransferase (EC 2.3.1.30), encoded by GenBank_serine_O__acetyltransferase_Clo1313_2724. Rhea 24560, 24561, 24562, 24563; KEGG R00586; MetaNetX MNXR4808.
- O Acetyl L serine c + H2S_c → Acetate_c + L Cysteine c in the cytosol. Cysteine synthase (EC 2.5.1.47, 2.5.1.65), encoded by GenBank_cysteine_synthase_A_Clo1313_2532 or GenBank_Pyridoxal__5'__phosphate__dependent_protein_beta_subunit_Clo1313_2326. Rhea 14829, 14830, 14831, 14832; KEGG R00897; MetaNetX MNXR30965.
- Cys Gly c + H2O_c ⇌ L Cysteine c + Glycine_c in the cytosol. Alanyl aminopeptidase (cys-gly) (EC 3.4.11.1, 3.4.11.2, 3.4.11.23, 3.4.13.3), encoded by GenBank_aminoacyl__histidine_dipeptidase_Clo1313_0700. Rhea 28783, 28784, 28785, 28786; KEGG R00899; MetaNetX MNXR718.
- O Acetyl L serine c + H2S2O3_c → Acetate_c + H plus c + S sulfocysteine c in the cytosol. O-acetyl-L-serine sulfhydrylase (EC 2.5.1.47, 2.5.1.48), encoded by GenBank_cysteine_synthase_A_Clo1313_2532 or GenBank_Pyridoxal__5'__phosphate__dependent_protein_beta_subunit_Clo1313_2326 or GenBank_Cys/Met_metabolism_pyridoxal__phosphate__dependent_protein_Clo1313_0388.
- O Acetyl L serine c + Reduced thioredoxin + H2S2O3_c → Acetate_c + L Cysteine c + H plus c + Sulfite_c + Oxidized thioredoxin in the cytosol. Cysteine synthase Thiosulfate (EC 2.5.1.47, 2.5.1.49), encoded by GenBank_cysteine_synthase_A_Clo1313_2532 or GenBank_Pyridoxal__5'__phosphate__dependent_protein_beta_subunit_Clo1313_2326 or GenBank_O__acetylhomoserine/O__acetylserine_sulfhydrylase_Clo1313_2534 or GenBank_Cysteine_synthase_Clo1313_2335. KEGG R04859; MetaNetX MNXR15807.
- L Glutamate c + Mercaptopyruvate_c → 2 Oxoglutarate c + L Cysteine c in the cytosol. Cysteine transaminase (EC 2.6.1.1), encoded by GenBank_aminotransferase_class_I_and_II_Clo1313_1467 or GenBank_aminotransferase_class_I_and_II_Clo1313_1657. KEGG R00896; MetaNetX MNXR1357.
- L Cysteate c + 2 Oxoglutarate c ⇌ 3 Sulfopyruvate c + L Glutamate c in the cytosol. Aspartate aminotransferase, cysteate forming (EC 2.6.1.1), encoded by GenBank_aminotransferase_class_I_and_II_Clo1313_1467 or GenBank_aminotransferase_class_I_and_II_Clo1313_1657. KEGG R02433; MetaNetX MNXR31786.